# Cardiolipin Biosynthesis CL(18:2(9Z,12Z)/16:1(9Z)/16:1(9Z)/22:6(4Z,7Z,10Z,13Z,16Z,19Z)) (SMP0294817)

Organism: Mus musculus
Category: Metabolite Pathway / Metabolic

## Description
Cardiolipin (CL) is an important component of the inner mitochondrial membrane where it constitutes about 20% of the total lipid composition. It is essential for the optimal function of numerous enzymes that are involved in mitochondrial energy metabolism (Wikipedia). Cardiolipin biosynthesis occurs mainly in the mitochondria, but there also exists an alternative synthesis route for CDP-diacylglycerol that takes place in the endoplasmic reticulum. This second route may supplement this pathway. All membrane-localized enzymes are coloured dark green in the image. First, dihydroxyacetone phosphate (or glycerone phosphate) from glycolysis is used by the cytosolic enzyme glycerol-3-phosphate dehydrogenase [NAD(+)] to synthesize sn-glycerol 3-phosphate. Second, the mitochondrial outer membrane enzyme glycerol-3-phosphate acyltransferase esterifies an acyl-group to the sn-1 position of sn-glycerol 3-phosphate to form 1-acyl-sn-glycerol 3-phosphate (lysophosphatidic acid or LPA). Third, the enzyme 1-acyl-sn-glycerol-3-phosphate acyltransferase converts LPA into phosphatidic acid (PA or 1,2-diacyl-sn-glycerol 3-phosphate) by esterifying an acyl-group to the sn-2 position of the glycerol backbone. PA is then transferred to the inner mitochondrial membrane to continue cardiolipin synthesis. Fourth, magnesium-dependent phosphatidate cytidylyltransferase catalyzes the conversion of PA into CDP-diacylglycerol. Fifth, CDP-diacylglycerol--glycerol-3-phosphate 3-phosphatidyltransferase synthesizes phosphatidylglycerophosphate (PGP). Sixth, phosphatidylglycerophosphatase and protein-tyrosine phosphatase dephosphorylates PGP to form phosphatidylglycerol (PG). Last, cardiolipin synthase catalyzes the synthesis of cardiolipin by transferring a phosphatidyl group from a second CDP-diacylglycerol to PG. It requires a divalent metal cation cofactor.

## Proteins
Glycerol-3-phosphate dehydrogenase [NAD(+)], cytoplasmic (Gpd1, P13707); Glycerol-3-phosphate dehydrogenase [NAD(+)], cytoplasmic (Gpd1, Q5DTS5); 1-Acyl-sn-glycerol-3-phosphate acyltransferase epsilon (Agpat5, Q9D1E8); 1-acyl-sn-glycerol-3-phosphate acyltransferase epsilon (Agpat5, Q8CGN6); Phosphatidate cytidylyltransferase 2 (Cds2, Q99L43); Phosphatidate cytidylyltransferase 2 (Cds2, Q6NSU1); CDP-diacylglycerol--glycerol-3-phosphate 3-phosphatidyltransferase, mitochondrial (Pgs1, Q8BHF7); CDP-diacylglycerol--glycerol-3-phosphate 3-phosphatidyltransferase, mitochondrial (Pgs1, Q8R4R7); Phosphatidylglycerophosphatase and protein-tyrosine phosphatase 1 (Ptpmt1, Q66GT5); Phosphatidylglycerophosphatase and protein-tyrosine phosphatase 1 (Ptpmt1, Q9D622); Glycerol-3-phosphate acyltransferase; Cardiolipin synthase

## Genes in the diagram
Gpam, Crls1

## Metabolites
CDP-DG(16:1(9Z)/22:6(4Z,7Z,10Z,13Z,16Z,19Z)); CDP-DG(18:2(9Z,12Z)/16:1(9Z)); Coenzyme A; Cytidine monophosphate; Cytidine triphosphate; Dihydroxyacetone phosphate; Glycerol 3-phosphate; Hydrogen Ion; Linoleoyl-CoA; LysoPA(18:2(9Z,12Z)/0:0); NAD; NADH; PA(18:2(9Z,12Z)/16:1(9Z)); Palmitoleyl-CoA; PG(16:0/16:0); PGP(18:2(9Z,12Z)/16:1(9Z)); Phosphate; Pyrophosphate; Water

## Reactions among these elements
1. Dihydroxyacetone phosphate + NADH => Glycerol 3-phosphate + NAD; enzyme: Glycerol-3-phosphate dehydrogenase [NAD(+)], cytoplasmic (Gpd1)
2. Linoleoyl-CoA + Glycerol 3-phosphate => Coenzyme A + LysoPA(18:2(9Z,12Z)/0:0); enzyme: Glycerol-3-phosphate acyltransferase (Gpam), glycerol-3-phosphate acyltransferase
3. LysoPA(18:2(9Z,12Z)/0:0) + Palmitoleyl-CoA => PA(18:2(9Z,12Z)/16:1(9Z)) + Coenzyme A; enzyme: 1-Acyl-sn-glycerol-3-phosphate acyltransferase epsilon (Agpat5)
4. Cytidine triphosphate + PA(18:2(9Z,12Z)/16:1(9Z)) => Pyrophosphate + CDP-DG(18:2(9Z,12Z)/16:1(9Z)); enzyme: Phosphatidate cytidylyltransferase 2 (Cds2)
5. CDP-DG(18:2(9Z,12Z)/16:1(9Z)) + Glycerol 3-phosphate => PGP(18:2(9Z,12Z)/16:1(9Z)) + Cytidine monophosphate; enzyme: CDP-diacylglycerol--glycerol-3-phosphate 3-phosphatidyltransferase, mitochondrial (Pgs1)

## References
PMID 3027100, PMID 3755721, PMID 3015943, PMID 1721057, PMID 16682971, PMID 16141072